Sphingolipid metabolism - Cutibacterium acnes subsp. defendens ATCC 11828
KEGG pathway pad00600
Organism: Cutibacterium acnes subsp. defendens ATCC 11828 (Prokaryotes > Bacteria > Actinomycetota > Cutibacterium)
Genes are placed on KEGG's reference pathway by orthology. The organism may not use every step.
Only part of this genome's gene assignments is listed here.
Class: Metabolism > Lipid metabolism

## Reactions
- Lactosylceramide => Glucosylceramide. Lactosylceramide + H2O <=> Glucosylceramide + D-Galactose (R03355, EC 3.2.1.23). Catalysed by beta-galactosidase: TIIST44_01320.
- Gangliotriaosylceramide-II3 sulfate => Lactosylceramide sulfate. Gangliotriaosylceramide-II3 sulfate + H2O <=> Lactosylceramide sulfate + N-Acetyl-D-galactosamine (R12963, EC 3.2.1.52). Catalysed by hexosaminidase: TIIST44_01915, TIIST44_04955.
- GM4 => Galactosylceramide. Galactosylceramide + N-Acetylneuraminate <=> GM4 + H2O (R04018, EC 3.2.1.18). Catalysed by sialidase-1: TIIST44_00800, TIIST44_11035, TIIST44_11040.
- Globoside => alpha-D-Galactosyl-(1->4)-beta-D-galactosyl-(1->4)-beta-D-glucosyl-(1<->1)-ceramide. alpha-D-Galactosyl-(1->4)-beta-D-galactosyl-(1->4)-beta-D-glucosyl-(1<->1)-ceramide + N-Acetyl-D-galactosamine <=> Globoside + H2O (R04184, EC 3.2.1.52). Catalysed by hexosaminidase: TIIST44_01915, TIIST44_04955.
- N-Acetyl-D-galactosaminyl-(N-acetylneuraminyl)-D-galactosyl-D-glucosylceramide => GM3. N-Acetyl-D-galactosaminyl-(N-acetylneuraminyl)-D-galactosyl-D-glucosylceramide + H2O <=> GM3 + N-Acetyl-D-galactosamine (R04586, EC 3.2.1.52). Catalysed by hexosaminidase: TIIST44_01915, TIIST44_04955.
- GM3 => Lactosylceramide. Lactosylceramide + N-Acetylneuraminate <=> GM3 + H2O (R03491, EC 3.2.1.18). Catalysed by sialidase-1: TIIST44_00800, TIIST44_11035, TIIST44_11040.
- GA2 => Lactosylceramide. GA2 + H2O <=> Lactosylceramide + N-Acetyl-D-galactosamine (R03492, EC 3.2.1.52). Catalysed by hexosaminidase: TIIST44_01915, TIIST44_04955.
